Bacteria_sp_5 (MetabioinfomicsLab/Sanguineti_2025_code): aerobic respiration III (alternative oxidase pathway)
Organism: an organism or community that the file does not name
13 reactions and 7 genes.

1. quinone reductase, EC 7.1.1.2, 1.6.5.3
   H+ + NADH + Menaquinone 7 => NAD + mql7  (cytosol)
   Genes: (mca_mca_bin_89263_contig_123075_4144_3569 or mca_mca_bin_89263_contig_37877_1101_16 or mca_mca_bin_89263_contig_93167_3281_2160 or mca_mca_bin_89263_contig_93167_2069_120 or mca_mca_bin_89263_contig_96491_2263_812) and mca_mca_bin_89263_contig_141469_1223_3

2. NADH:ubiquinone oxidoreductase, EC 7.1.1.2, 1.6.5.3
   H+ + NADH + Q => NAD + QH2  (cytosol)
   Genes: (mca_mca_bin_89263_contig_123075_4144_3569 or mca_mca_bin_89263_contig_37877_1101_16 or mca_mca_bin_89263_contig_93167_3398_2157 or mca_mca_bin_89263_contig_93167_2069_120 or mca_mca_bin_89263_contig_96491_2263_812) and mca_mca_bin_89263_contig_141469_1223_3

3. NADH dehydrogenase (ubiquinone-8 & 3 protons) (periplasm), EC 7.1.1.2, 1.6.5.3
   5 H+ [cytosol] + NADH [cytosol] + Ubiquinone-8 [cytosol] <=> NAD [cytosol] + 4 H+ [extracellular space] + Ubiquinol-8 [cytosol]
   Genes: (mca_mca_bin_89263_contig_123075_4144_3569 or mca_mca_bin_89263_contig_37877_1101_16 or mca_mca_bin_89263_contig_93167_3398_2157 or mca_mca_bin_89263_contig_93167_2069_120 or mca_mca_bin_89263_contig_96491_2263_812) and mca_mca_bin_89263_contig_141469_1223_3

4. dihydronicotinamide adenine dinucleotide-coenzyme Q reductase, EC 7.1.1.2, 1.6.5.3
   H+ + NADH + Ubiquinone-8 => NAD + Ubiquinol-8  (cytosol)
   Genes: (mca_mca_bin_89263_contig_123075_4144_3569 or mca_mca_bin_89263_contig_37877_1101_16 or mca_mca_bin_89263_contig_93167_3398_2157 or mca_mca_bin_89263_contig_93167_2069_120 or mca_mca_bin_89263_contig_96491_2263_812) and mca_mca_bin_89263_contig_141469_1223_3

5. Complex I dehydrogenase, EC 7.1.1.2, 1.6.5.3
   H+ + NADH + Ubiquinone-6 => NAD + Ubiquinol-6  (cytosol)
   Genes: (mca_mca_bin_89263_contig_123075_4144_3569 or mca_mca_bin_89263_contig_37877_1101_16 or mca_mca_bin_89263_contig_93167_3398_2157 or mca_mca_bin_89263_contig_93167_2069_120 or mca_mca_bin_89263_contig_96491_2263_812) and mca_mca_bin_89263_contig_141469_1223_3

6. NADH dehydrogenase (menaquinone-7 & 4 protons), EC 7.1.1.2, 1.6.5.3
   5 H+ [cytosol] + NADH [cytosol] + Menaquinone 7 [cytosol] => NAD [cytosol] + 4 H+ [extracellular space] + mql7 [cytosol]
   Genes: (mca_mca_bin_89263_contig_123075_4144_3569 or mca_mca_bin_89263_contig_37877_1101_16 or mca_mca_bin_89263_contig_93167_3398_2157 or mca_mca_bin_89263_contig_93167_2069_120 or mca_mca_bin_89263_contig_96491_2263_812) and mca_mca_bin_89263_contig_141469_1223_3

7. NADH dehydrogenase (methylmenaquinone-7 & 4 protons), EC 7.1.1.2, 1.6.5.3
   5 H+ [cytosol] + NADH [cytosol] + methylmenaquinone 7 [cytosol] <=> NAD [cytosol] + 4 H+ [extracellular space] + methymenaquinol 7 [cytosol]
   Genes: (mca_mca_bin_89263_contig_123075_4144_3569 or mca_mca_bin_89263_contig_37877_1101_16 or mca_mca_bin_89263_contig_93167_3398_2157 or mca_mca_bin_89263_contig_93167_2069_120 or mca_mca_bin_89263_contig_96491_2263_812) and mca_mca_bin_89263_contig_141469_1223_3

8. NADH dehydrogenase (menaquinone-8 & 0 protons), EC 7.1.1.2, 1.6.5.3
   H+ + NADH + Menaquinone 8 => NAD + Menaquinol 8  (cytosol)
   Genes: (mca_mca_bin_89263_contig_123075_4144_3569 or mca_mca_bin_89263_contig_37877_1101_16 or mca_mca_bin_89263_contig_93167_3398_2157 or mca_mca_bin_89263_contig_93167_2069_120 or mca_mca_bin_89263_contig_96491_2263_812) and mca_mca_bin_89263_contig_141469_1223_3

9. NADH dehydrogenase (menaquinone-8 & 3 protons) (periplasm), EC 7.1.1.2, 1.6.5.3
   NAD [cytosol] + 3 H+ [extracellular space] + Menaquinol 8 [cytosol] => 4 H+ [cytosol] + NADH [cytosol] + Menaquinone 8 [cytosol]
   Genes: (mca_mca_bin_89263_contig_123075_4144_3569 or mca_mca_bin_89263_contig_37877_1101_16 or mca_mca_bin_89263_contig_93167_3398_2157 or mca_mca_bin_89263_contig_93167_2069_120 or mca_mca_bin_89263_contig_96491_2263_812) and mca_mca_bin_89263_contig_141469_1223_3

10. NADH dehydrogenase (menaquinone-8 & 2 protons), EC 7.1.1.2, 1.6.5.3
   3 H+ [cytosol] + NADH [cytosol] + Menaquinone 8 [cytosol] => NAD [cytosol] + 2 H+ [extracellular space] + Menaquinol 8 [cytosol]
   Genes: (mca_mca_bin_89263_contig_123075_4144_3569 or mca_mca_bin_89263_contig_37877_1101_16 or mca_mca_bin_89263_contig_93167_3398_2157 or mca_mca_bin_89263_contig_93167_2069_120 or mca_mca_bin_89263_contig_96491_2263_812) and mca_mca_bin_89263_contig_141469_1223_3

11. NADH dehydrogenase (demethylmenaquinone-8 & 3 protons) (periplasm), EC 7.1.1.2, 1.6.5.3
   NAD [cytosol] + 3 H+ [extracellular space] + 2-Demethylmenaquinol 8 [cytosol] => 4 H+ [cytosol] + NADH [cytosol] + 2-Demethylmenaquinone 8 [cytosol]
   Genes: (mca_mca_bin_89263_contig_123075_4144_3569 or mca_mca_bin_89263_contig_37877_1101_16 or mca_mca_bin_89263_contig_93167_3398_2157 or mca_mca_bin_89263_contig_93167_2069_120 or mca_mca_bin_89263_contig_96491_2263_812) and mca_mca_bin_89263_contig_141469_1223_3

12. quinone reductase, EC 7.1.1.2, 1.6.5.3
   H+ + NADH + 2-Demethylmenaquinone 8 => NAD + 2-Demethylmenaquinol 8  (cytosol)
   Genes: (mca_mca_bin_89263_contig_123075_4144_3569 or mca_mca_bin_89263_contig_37877_1101_16 or mca_mca_bin_89263_contig_93167_3281_2160 or mca_mca_bin_89263_contig_93167_2069_120 or mca_mca_bin_89263_contig_96491_2263_812) and mca_mca_bin_89263_contig_141469_1223_3

13. NADH dehydrogenase (demethylmenaquinone-8 & 2.8 protons), EC 7.1.1.2, 1.6.5.3
   3.8 H+ [cytosol] + NADH [cytosol] + 2-Demethylmenaquinone 8 [cytosol] => NAD [cytosol] + 2.8 H+ [extracellular space] + 2-Demethylmenaquinol 8 [cytosol]
   Genes: (mca_mca_bin_89263_contig_123075_4144_3569 or mca_mca_bin_89263_contig_37877_1101_16 or mca_mca_bin_89263_contig_93167_3398_2157 or mca_mca_bin_89263_contig_93167_2069_120 or mca_mca_bin_89263_contig_96491_2263_812) and mca_mca_bin_89263_contig_141469_1223_3